A KEGG organism pathway
Organism: Alteromonas stellipolaris LMG 21856 (Prokaryotes > Bacteria > other Gammaproteobacteria > Alteromonas)
Derived from the reference map by orthology, which does not show that the pathway is active here.

Reaction sequence 1:
Step 1: Pantothenate => D-4'-Phosphopantothenate. ATP + Pantothenate <=> ADP + D-4'-Phosphopantothenate (R03018, EC 2.7.1.33). Catalysed by type III pantothenate kinase: AOR13_4.
Step 2: D-4'-Phosphopantothenate => (R)-4'-Phosphopantothenoyl-L-cysteine. CTP + D-4'-Phosphopantothenate + L-Cysteine <=> CMP + Diphosphate + (R)-4'-Phosphopantothenoyl-L-cysteine (R04231, EC 6.3.2.5). Catalysed by phosphopantothenoylcysteine decarboxylase / phosphopantothenate---cysteine ligase: AOR13_3469.
Step 3: (R)-4'-Phosphopantothenoyl-L-cysteine => Pantetheine 4'-phosphate. (R)-4'-Phosphopantothenoyl-L-cysteine <=> Pantetheine 4'-phosphate + CO2 (R03269, EC 4.1.1.36). Catalysed by phosphopantothenoylcysteine decarboxylase / phosphopantothenate---cysteine ligase: AOR13_3469.
Step 4: Pantetheine 4'-phosphate <=> Dephospho-CoA. ATP + Pantetheine 4'-phosphate <=> Diphosphate + Dephospho-CoA (R03035, EC 2.7.7.3). Catalysed by pantetheine-phosphate adenylyltransferase: AOR13_3457.
Step 5: Dephospho-CoA => CoA. ATP + Dephospho-CoA <=> ADP + CoA (R00130, EC 2.7.1.24). Catalysed by dephospho-CoA kinase: AOR13_439.

Reaction sequence 2 (genes listed for only part of it):
Step 1: L-Valine <=> 3-Methyl-2-oxobutanoic acid. L-Valine + 2-Oxoglutarate <=> 3-Methyl-2-oxobutanoic acid + L-Glutamate (R01214, EC 2.6.1.42). Catalysed by branched-chain amino acid aminotransferase: AOR13_3594.
Step 2: 3-Methyl-2-oxobutanoic acid => 2-Dehydropantoate. 5,10-Methylenetetrahydrofolate + 3-Methyl-2-oxobutanoic acid + H2O <=> Tetrahydrofolate + 2-Dehydropantoate (R01226, EC 2.1.2.11). Catalysed by 3-methyl-2-oxobutanoate hydroxymethyltransferase: AOR13_3940.
Step 3: 2-Dehydropantoate <=> (R)-Pantoate. (R)-Pantoate + NADP+ <=> 2-Dehydropantoate + NADPH + H+ (R02472, EC 1.1.1.169). Catalysed by 2-dehydropantoate 2-reductase: AOR13_2196, AOR13_2355.
Step 4: New starting compound: L-Aspartate => beta-Alanine. Reaction R00489. No gene is listed for this step.
Step 5: (R)-Pantoate + beta-Alanine => Pantothenate. ATP + (R)-Pantoate + beta-Alanine <=> AMP + Diphosphate + Pantothenate (R02473, EC 6.3.2.1). Catalysed by pantoate--beta-alanine ligase: AOR13_3939.

Further reactions:
3-Aminopropanal => beta-Alanine. 3-Aminopropanal + NAD+ + H2O <=> beta-Alanine + NADH + H+ (R00904, EC 1.2.1.3). Catalysed by aldehyde dehydrogenase (NAD+): AOR13_3022.
Pantetheine 4'-phosphate <=> Dephospho-CoA. Dephospho-CoA + H2O <=> Pantetheine 4'-phosphate + AMP (R03036, EC 3.6.1.9). Catalysed by nucleoside triphosphate diphosphatase: AOR13_2757.
CoA + Apo-[acyl-carrier protein] => Acyl-carrier protein + Adenosine 3',5'-bisphosphate. CoA + Apo-[acyl-carrier protein] <=> Adenosine 3',5'-bisphosphate + Acyl-carrier protein (R01625, EC 2.7.8.7). Catalysed by holo-[acyl-carrier protein] synthase: AOR13_2760.
Acyl-carrier protein => Pantetheine 4'-phosphate + Apo-[acyl-carrier protein]. Acyl-carrier protein + H2O <=> Pantetheine 4'-phosphate + Apo-[acyl-carrier protein] (R01623, EC 3.1.4.14). Catalysed by acyl carrier protein phosphodiesterase: AOR13_1042.
Pyruvate => (S)-2-Acetolactate. (S)-2-Acetolactate + CO2 <=> 2 Pyruvate (R00226, EC 2.2.1.6). Catalysed by acetolactate synthase I/II/III large subunit: AOR13_3050, AOR13_3861; acetolactate synthase I/III small subunit: AOR13_3049.
(S)-2-Acetolactate => (R)-2,3-Dihydroxy-3-methylbutanoate. (R)-2,3-Dihydroxy-3-methylbutanoate + NADP+ <=> (S)-2-Acetolactate + NADPH + H+ (R04439, EC 1.1.1.86). Catalysed by ketol-acid reductoisomerase: AOR13_3590.
(R)-2,3-Dihydroxy-3-methylbutanoate => 3-Methyl-2-oxobutanoic acid. (R)-2,3-Dihydroxy-3-methylbutanoate <=> 3-Methyl-2-oxobutanoic acid + H2O (R04441, EC 4.2.1.9). Catalysed by dihydroxy-acid dehydratase: AOR13_3595.
5,6-Dihydrouracil => 3-Ureidopropionate. 5,6-Dihydrouracil + H2O <=> 3-Ureidopropionate (R02269, EC 3.5.2.2). Catalysed by dihydropyrimidinase: AOR13_3361.
3-Ureidopropionate => beta-Alanine. 3-Ureidopropionate + H2O <=> beta-Alanine + CO2 + Ammonia (R00905, EC 3.5.1.6). Catalysed by beta-ureidopropionase / N-carbamoyl-L-amino-acid hydrolase: AOR13_3363.
Pantetheine => Pantetheine 4'-phosphate. ATP + Pantetheine <=> ADP + Pantetheine 4'-phosphate (R02971, EC 2.7.1.33). Catalysed by type III pantothenate kinase: AOR13_4.
N-((R)-Pantothenoyl)-L-cysteine => (R)-4'-Phosphopantothenoyl-L-cysteine. ATP + N-((R)-Pantothenoyl)-L-cysteine <=> ADP + (R)-4'-Phosphopantothenoyl-L-cysteine (R04391, EC 2.7.1.33). Catalysed by type III pantothenate kinase: AOR13_4.

This pathway is Pantothenate and CoA biosynthesis - Alteromonas stellipolaris LMG 21856.
KEGG pathway asp00770
Class: Metabolism > Metabolism of cofactors and vitamins

Modules complete in this genome:
Valine/isoleucine biosynthesis, pyruvate => valine / 2-oxobutanoate => isoleucine (M00019)
Coenzyme A biosynthesis, pantothenate => CoA (M00120)
